Thiamine metabolism in Helicobacter pylori Hp P 74
Subsystem of AGORA2 Helicobacter pylori Hp P 74, a genome-scale metabolic model of Helicobacter pylori Hp P 74, version 2.01. It holds 7 reactions and 12 genes.
Reactions are grouped by the subsystem they have in other AGORA2 strains.

reaction | equation | compartment | EC | gene rule | PMID
HETZK: hydroxyethylthiazole kinase | 4-Methyl-5-(2-hydroxyethyl)-thiazole + ATP → 4-Methyl-5-(2-phosphoethyl)-thiazole + ADP + proton | cytoplasm | 2.7.1.50 | AYS53_RS07040 or WP_001905758.1 | -
TMPPP: thiamine-phosphate diphosphorylase | 2-Methyl-4-amino-5-hydroxymethylpyrimidine diphosphate + 4-Methyl-5-(2-phosphoethyl)-thiazole + proton → Diphosphate + Thiamin monophosphate | cytoplasm | 2.5.1.3 | AYS53_RS07030 | -
TMPPP_1: Thiamine-phosphate diphosphorylase | 2-Methyl-4-amino-5-hydroxymethylpyrimidine diphosphate + 4-Methyl-5-[2-(phosphonooxy)ethyl]-1,3-thiazole-2-carboxylate + 2 proton ⇌ Carbon dioxide + Diphosphate + Thiamin monophosphate | cytoplasm | - | 992091.3.1464_5.peg | -
HMPK1: hydroxymethylpyrimidine kinase (ATP) | 4-Amino-5-hydroxymethyl-2-methylpyrimidine + ATP → 4-Amino-2-methyl-5-phosphomethylpyrimidine + ADP + proton | cytoplasm | 2.7.1.49 | AYS53_RS07035 | -
PMPK: phosphomethylpyrimidine kinase | 4-Amino-2-methyl-5-phosphomethylpyrimidine + ATP → 2-Methyl-4-amino-5-hydroxymethylpyrimidine diphosphate + ADP | cytoplasm | 2.7.4.7 | 992091.3.1465_18.peg | -
THZPSN: thiazole phosphate synthesis | ATP + L-cysteine + 1-deoxy-D-xylulose 5-phosphate + L-tyrosine → 4-Hydroxy-benzyl alcohol + 4-Methyl-5-(2-phosphoethyl)-thiazole + L-alanine + AMP + Carbon dioxide + Water + proton + Diphosphate | cytoplasm | - | unknown genes and (AYS53_RS04225 or WP_001147618.1 or AYS53_RS03020) and (AYS53_RS02905 or AYS53_RS06875) and unknown genes | -
TMDPK: Thiamin Pyrophosphokinase (Ec 2.7.6.2) | ATP + Thiamin → AMP + proton + Thiamine diphosphate | cytoplasm | 2.7.6.2 | AYS53_RS02235 | -

Genes: AYS53_RS07040, WP_001905758.1, AYS53_RS07035, 992091.3.1465_18.peg, AYS53_RS04225, WP_001147618.1, AYS53_RS03020, AYS53_RS02905, AYS53_RS06875, AYS53_RS02235, AYS53_RS07030, 992091.3.1464_5.peg